Pathway: Lysine biosynthesis - Actinomyces sp. 432
KEGG pathway actz00300
Organism: Actinomyces sp. 432 (Prokaryotes > Bacteria > Actinomycetota > Actinomyces)
The steps and any description are KEGG's general ones. This genome's genes are matched to them by orthology.
Only part of this genome's gene assignments is listed here.
Class: Metabolism > Amino acid metabolism

Reactions:
LL-2,6-Diaminoheptanedioate <=> meso-2,6-Diaminoheptanedioate (R02735, EC 5.1.1.7). Catalysed by diaminopimelate epimerase: CWT12_08390.
meso-2,6-Diaminoheptanedioate => L-Lysine. meso-2,6-Diaminoheptanedioate <=> L-Lysine + CO2 (R00451, EC 4.1.1.20). Catalysed by diaminopimelate decarboxylase: lysA (CWT12_04220).
2,3,4,5-Tetrahydrodipicolinate => N-Succinyl-2-L-amino-6-oxoheptanedioate. Succinyl-CoA + 2,3,4,5-Tetrahydrodipicolinate + H2O <=> CoA + N-Succinyl-2-L-amino-6-oxoheptanedioate (R04365, EC 2.3.1.117). Catalysed by 2,3,4,5-tetrahydropyridine-2,6-dicarboxylate N-succinyltransferase: dapD (CWT12_03015).
